Glycolysis/gluconeogenesis in Lactobacillus paracasei Lc 10
Subsystem of AGORA2 Lactobacillus paracasei Lc 10, a genome-scale metabolic model of Lactobacillus paracasei Lc 10, version 2.01. It holds 36 reactions and 62 genes.
Reactions are grouped by the subsystem they have in other AGORA2 strains.

reaction | equation | compartment | EC | gene rule | PMID
6-phospho-beta-glucosidase | Water + Salicin 6-phosphate -> 2-(Hydroxymethyl)phenol + D-Glucose 6-phosphate | cytoplasm | 3.2.1.86 | WP_003566039.1 or WP_003586114.1 or LCALC10_RS05130 or LCALC10_RS00510 or LCALC10_RS03475 or LCALC10_RS08400 or LCALC10_RS11260 | -
alpha-D-Glucose 6-phosphate ketol-isomerase | D-Glucose 6-phosphate <-> beta-D-glucose 6-phosphate | cytoplasm | 5.3.1.9 | WP_003566494.1 or LCALC10_RS08295 | -
beta-D-Glucose 6-phosphate ketol-isomerase | beta-D-glucose 6-phosphate <-> D-Fructose 6-phosphate | cytoplasm | 5.3.1.9 | LCALC10_RS08295 or WP_003566494.1 | -
Phosphofructokinase | ATP + D-Fructose 6-phosphate -> ADP + D-Fructose 1,6-bisphosphate + proton | cytoplasm | 2.7.1.11 | 1051655.5.1361_22.peg | -
Fructose-Bisphosphate Aldolase | D-Fructose 1,6-bisphosphate <-> Dihydroxyacetone phosphate + Glyceraldehyde 3-phosphate | cytoplasm | 4.1.2.13 | 1051655.5.460_5.peg | -
Triose-Phosphate Isomerase | Dihydroxyacetone phosphate <-> Glyceraldehyde 3-phosphate | cytoplasm | 5.3.1.1 | 1051655.5.898_45.peg | -
Glyceraldehyde-3-Phosphate Dehydrogenase | Glyceraldehyde 3-phosphate + Nicotinamide adenine dinucleotide + hydrogenphosphate <-> 3-Phospho-D-glyceroyl phosphate + proton + Nicotinamide adenine dinucleotide - reduced | cytoplasm | 1.2.1.12, 1.2.1.59 | - | -
Diphosphoglyceromutase | 3-Phospho-D-glyceroyl phosphate <-> 2,3-bisphosphonato-D-glycerate(5-) + proton | cytoplasm | 5.4.2.4 | LCALC10_RS09225 or WP_003604714.1 | -
D-Glyceraldehyde-3-phosphate:NADP+ oxidoreductase(phosphorylating) | Glyceraldehyde 3-phosphate + Nicotinamide adenine dinucleotide phosphate + hydrogenphosphate <-> 3-Phospho-D-glyceroyl phosphate + proton + Nicotinamide adenine dinucleotide phosphate - reduced | cytoplasm | 1.2.1.13, 1.2.1.59 | 1051655.5.2411_12.peg | -
Phosphoglycerate Kinase | 3-Phospho-D-glycerate + ATP <-> 3-Phospho-D-glyceroyl phosphate + ADP | cytoplasm | 2.7.2.3 | 1051655.5.897_30.peg | -
Fructose-Bisphosphatase | D-Fructose 1,6-bisphosphate + Water -> D-Fructose 6-phosphate + hydrogenphosphate | cytoplasm | 3.1.3.11 | 1051655.5.1985_9.peg | -
Glucose-6-Phosphate Isomerase | D-Glucose 6-phosphate <-> D-Fructose 6-phosphate | cytoplasm | 5.3.1.9 | 1051655.5.1083_27.peg | -
phosphoglucomutase | beta D-Glucose 1-phosphate <-> beta-D-glucose 6-phosphate | cytoplasm | 5.4.2.2 | LCALC10_RS09065 or WP_003604739.1 or WP_003604739.1 or LCALC10_RS09065 | -
Phosphoglucomutase | D-Glucose 1-phosphate <-> D-Glucose 6-phosphate | cytoplasm | 5.4.2.2, 5.4.2.5, 5.4.2.8 | WP_003604739.1 or LCALC10_RS09065 | -
Salicin 6 phosphate glucohydrolase | Water + Salicin 6-phosphate -> 2-(Hydroxymethyl)phenol + beta-D-glucose 6-phosphate | cytoplasm | 3.2.1.86 | LCALC10_RS08400 or LCALC10_RS11260 or LCALC10_RS00510 or LCALC10_RS03475 or LCALC10_RS05130 or WP_003586114.1 or WP_003566039.1 or LCALC10_RS05130 or WP_003586114.1 or WP_003566039.1 or LCALC10_RS11260 or LCALC10_RS08400 or LCALC10_RS03475 or LCALC10_RS00510 | -
Arbutin 6-phosphate glucohydrolase | Arbutin 6-phosphate + Water -> D-Glucose 6-phosphate + Hydroquinone | cytoplasm | 3.2.1.86 | LCALC10_RS11260 or LCALC10_RS08400 or LCALC10_RS03475 or LCALC10_RS00510 or LCALC10_RS05130 or WP_003586114.1 or WP_003566039.1 | -
Arbutin 6-phosphate glucohydrolase | Arbutin 6-phosphate + Water -> beta-D-glucose 6-phosphate + Hydroquinone | cytoplasm | 3.2.1.86 | WP_003566039.1 or LCALC10_RS05130 or WP_003586114.1 or LCALC10_RS03475 or LCALC10_RS00510 or LCALC10_RS11260 or LCALC10_RS08400 or LCALC10_RS11260 or LCALC10_RS08400 or LCALC10_RS03475 or LCALC10_RS00510 or WP_003586114.1 or LCALC10_RS05130 or WP_003566039.1 | -
alpha-D-Hexose 1-phosphate 1,6-phosphomutase | alpha-D-Hexose 1-phosphate <-> alpha-D-Hexose 6-phosphate | cytoplasm | - | LCALC10_RS09065 or WP_003604739.1 | -
alcohol dehydrogenase (ethanol) | Ethanol + Nicotinamide adenine dinucleotide <-> Acetaldehyde + proton + Nicotinamide adenine dinucleotide - reduced | cytoplasm | 1.1.1.1, 1.1.1.71 | LCALC10_RS03420 or WP_003593500.1 or LCALC10_RS10185 or LCALC10_RS03420 or WP_003593500.1 or LCALC10_RS10185 | -
Aldehyde Dehydrogenase (Acetaldehyde, NAD) | Acetaldehyde + Water + Nicotinamide adenine dinucleotide -> Acetate + 2 proton + Nicotinamide adenine dinucleotide - reduced | cytoplasm | 1.2.1.3, 1.2.1.5 | WP_003605981.1 | -
Acetyl Coenzyme A Synthetase | Acetate + ATP + Coenzyme A -> Acetyl-CoA + AMP + Diphosphate | cytoplasm | 6.2.1.1 | - | -
pyruvate dehydrogenase (dihydrolipoamide) reversible | S-Acetyldihydrolipoamide + Coenzyme A <-> Acetyl-CoA + dihydrolipoamide | cytoplasm | 2.3.1.12 | WP_003605065.1 or LCALC10_RS07315 | -
pyruvate dehydrogenase (dihydrolipoamide dehydrogenase) | dihydrolipoamide + Nicotinamide adenine dinucleotide -> proton + lipoamide + Nicotinamide adenine dinucleotide - reduced | cytoplasm | 1.8.1.4 | LCALC10_RS06675 or LCALC10_RS07310 | -
aldehyde dehydrogenase D glyceraldehyde NAD | D-Glyceraldehyde + Water + Nicotinamide adenine dinucleotide -> D-glycerate + 2 proton + Nicotinamide adenine dinucleotide - reduced | cytoplasm | - | WP_003605981.1 | -
6-phospho-beta-glucosidase | 6-Phospho-beta-D-glucosyl-(1,4)-D-glucose + Water -> D-Glucose 6-phosphate + D-glucose | cytoplasm | 3.2.1.86 | LCALC10_RS08400 or LCALC10_RS11260 or LCALC10_RS00510 or LCALC10_RS03475 or LCALC10_RS05130 or WP_003586114.1 or WP_003566039.1 or WP_003566039.1 or LCALC10_RS05130 or WP_003586114.1 or LCALC10_RS03475 or LCALC10_RS00510 or LCALC10_RS11260 or LCALC10_RS08400 | -
aldose 1-epimerase (glucose), reversible | beta D-glucose <-> D-glucose | cytoplasm | 5.1.3.3 | WP_003565426.1 or WP_003605383.1 or LCALC10_RS05075 or LCALC10_RS10670 | -
Hexokinase (D-Glucose:ATP) | ATP + D-glucose -> ADP + D-Glucose 6-phosphate + proton | cytoplasm | 2.7.1.1, 2.7.1.2 | WP_003564617.1 or LCALC10_RS05700 | -
Enolase | D-Glycerate 2-phosphate <-> Water + Phosphoenolpyruvate | cytoplasm | 4.2.1.11 | 1051655.5.2434_3.peg or 1051655.5.899_3.peg | -
Pyruvate Kinase | ADP + proton + Phosphoenolpyruvate -> ATP + Pyruvate | cytoplasm | 2.7.1.40 | 1051655.5.1362_36.peg | -
L-Lactate Dehydrogenase | L-lactate + Nicotinamide adenine dinucleotide <-> proton + Nicotinamide adenine dinucleotide - reduced + Pyruvate | cytoplasm | 1.1.1.27 | WP_003662706.1 or LCALC10_RS07305 or LCALC10_RS10860 or LCALC10_RS01875 or LCALC10_RS01600 or WP_003563599.1 or WP_003563599.1 or LCALC10_RS01875 or LCALC10_RS01600 or LCALC10_RS10860 or WP_003662706.1 or LCALC10_RS07305 | -
Pyruvate,phosphate dikinase. | ATP + hydrogenphosphate + Pyruvate -> AMP + proton + Phosphoenolpyruvate + Diphosphate | cytoplasm | 2.7.9.1 | LCALC10_RS02765 or WP_032770001.1 | -
fructose-1-phosphate kinase | ATP + D-Fructose 1-phosphate -> ADP + D-Fructose 1,6-bisphosphate + proton | cytoplasm | 2.7.1.56 | ((WP_003567852.1 or LCALC10_RS07135 or LCALC10_RS01380 or WP_003605092.1) and (LCALC10_RS10630 or WP_003604526.1)) or WP_003577954.1 or LCALC10_RS10690 | -
glucose-1-phosphate adenylyltransferase | ATP + D-Glucose 1-phosphate + proton -> ADP alpha-D-glucoside(2-) + Diphosphate | cytoplasm | 2.7.7.27 | LCALC10_RS04295 and (LCALC10_RS04290 or WP_032780139.1) | -
ATPD-glucose 6-phosphotransferase | ATP + beta D-glucose -> ADP + beta-D-glucose 6-phosphate + proton | cytoplasm | 2.7.1.1 | LCALC10_RS05700 or WP_003564617.1 | -
Phosphofructokinase | ATP + D-Tagatose 6-phosphate -> ADP + proton + D-Tagatose 1,6-biphosphate | cytoplasm | 2.7.1.11 | ((WP_003604526.1 or LCALC10_RS10630) and (WP_003567852.1 or LCALC10_RS07135 or LCALC10_RS01380 or WP_003605092.1)) or LCALC10_RS07065 or LCALC10_RS07930 or WP_003588997.1 or LCALC10_RS10690 or WP_003577954.1 | -
Phosphoglycerate Mutase | D-Glycerate 2-phosphate <-> 3-Phospho-D-glycerate | cytoplasm | 5.4.2.1, 5.4.2.11, 5.4.2.12 | 1051655.5.1942_33.peg or 1051655.5.2121_33.peg or 1051655.5.2330_33.peg | -